Pathway: Biosynthesis of secondary metabolites - Bacillus cereus ATCC 10987 (part 1 of 3)
KEGG pathway bca01110
Organism: Bacillus cereus ATCC 10987 (Prokaryotes > Bacteria > Bacilli > Bacillus)
Derived from the reference map by orthology, which does not show that the pathway is active here.
Class: Pathway map

[Valine/isoleucine biosynthesis, pyruvate => valine / 2-oxobutanoate => isoleucine (module M00019, complete in this genome)]
1. Pyruvate <=> (S)-2-Acetolactate. (S)-2-Acetolactate + CO2 <=> 2 Pyruvate (R00226, EC 2.2.1.6). Catalysed by acetolactate synthase I/II/III large subunit: alsS (BCE_0956), ilvB (BCE_1517), ilvB (BCE_1934); acetolactate synthase I/III small subunit: ilvN (BCE_1518), BCE_1935.
2. (S)-2-Acetolactate <=> 3-Hydroxy-3-methyl-2-oxobutanoic acid (R05071, EC 1.1.1.86). Catalysed by ketol-acid reductoisomerase: ilvC (BCE_1519), ilvC (BCE_1936).
3. 3-Hydroxy-3-methyl-2-oxobutanoic acid <=> (R)-2,3-Dihydroxy-3-methylbutanoate. (R)-2,3-Dihydroxy-3-methylbutanoate + NADP+ <=> 3-Hydroxy-3-methyl-2-oxobutanoic acid + NADPH + H+ (R04440, EC 1.1.1.86). Catalysed by ketol-acid reductoisomerase: ilvC.
Alternative to steps 2-3: (S)-2-Acetolactate => (R)-2,3-Dihydroxy-3-methylbutanoate. (R)-2,3-Dihydroxy-3-methylbutanoate + NADP+ <=> (S)-2-Acetolactate + NADPH + H+ (R04439, EC 1.1.1.86). Catalysed by ketol-acid reductoisomerase: ilvC.
4. (R)-2,3-Dihydroxy-3-methylbutanoate <=> 3-Methyl-2-oxobutanoic acid. (R)-2,3-Dihydroxy-3-methylbutanoate <=> 3-Methyl-2-oxobutanoic acid + H2O (R04441, EC 4.2.1.9). Catalysed by dihydroxy-acid dehydratase: ilvD (BCE_1937).
5. 3-Methyl-2-oxobutanoic acid <=> L-Valine. L-Valine + 2-Oxoglutarate <=> 3-Methyl-2-oxobutanoic acid + L-Glutamate (R01214, EC 2.6.1.42). Catalysed by branched-chain amino acid aminotransferase: ilvE (BCE_1516), ilvE (BCE_1933).
6. New starting compound: 2-Oxobutanoate <=> (S)-2-Aceto-2-hydroxybutanoate. Pyruvate + 2-Oxobutanoate <=> (S)-2-Aceto-2-hydroxybutanoate + CO2 (R08648, EC 2.2.1.6). Catalysed by acetolactate synthase I/II/III large subunit: alsS, ilvB; acetolactate synthase I/III small subunit: ilvN, BCE_1935.
7. (S)-2-Aceto-2-hydroxybutanoate <=> (R)-3-Hydroxy-3-methyl-2-oxopentanoate (R05069, EC 1.1.1.86). Catalysed by ketol-acid reductoisomerase: ilvC.
8. (R)-3-Hydroxy-3-methyl-2-oxopentanoate <=> (R)-2,3-Dihydroxy-3-methylpentanoate. (R)-2,3-Dihydroxy-3-methylpentanoate + NADP+ <=> (R)-3-Hydroxy-3-methyl-2-oxopentanoate + NADPH + H+ (R05068, EC 1.1.1.86). Catalysed by ketol-acid reductoisomerase: ilvC.
9. (R)-2,3-Dihydroxy-3-methylpentanoate <=> (S)-3-Methyl-2-oxopentanoic acid. (R)-2,3-Dihydroxy-3-methylpentanoate <=> (S)-3-Methyl-2-oxopentanoic acid + H2O (R05070, EC 4.2.1.9). Catalysed by dihydroxy-acid dehydratase: ilvD.
10. (S)-3-Methyl-2-oxopentanoic acid <=> L-Isoleucine. L-Isoleucine + 2-Oxoglutarate <=> (S)-3-Methyl-2-oxopentanoic acid + L-Glutamate (R02199, EC 2.6.1.42). Catalysed by branched-chain amino acid aminotransferase: ilvE.

[Histidine biosynthesis, PRPP => histidine (module M00026, complete in this genome)]
1. 5-Phospho-alpha-D-ribose 1-diphosphate <=> 1-(5-Phospho-D-ribosyl)-ATP. 1-(5-Phospho-D-ribosyl)-ATP + Diphosphate <=> ATP + 5-Phospho-alpha-D-ribose 1-diphosphate (R01071, EC 2.4.2.17). Catalysed by ATP phosphoribosyltransferase: hisG (BCE_1525); ATP phosphoribosyltransferase regulatory subunit: BCE_1524.
2. 1-(5-Phospho-D-ribosyl)-ATP <=> Phosphoribosyl-AMP. 1-(5-Phospho-D-ribosyl)-ATP + H2O <=> Phosphoribosyl-AMP + Diphosphate (R04035, EC 3.6.1.31). Catalysed by phosphoribosyl-ATP pyrophosphohydrolase: BCE_1532.
3. Phosphoribosyl-AMP <=> 5-(5-Phospho-D-ribosylaminoformimino)-1-(5-phosphoribosyl)-imidazole-4-carboxamide. Phosphoribosyl-AMP + H2O <=> 5-(5-Phospho-D-ribosylaminoformimino)-1-(5-phosphoribosyl)-imidazole-4-carboxamide (R04037, EC 3.5.4.19). Catalysed by phosphoribosyl-AMP cyclohydrolase: hisI (BCE_1531).
4. 5-(5-Phospho-D-ribosylaminoformimino)-1-(5-phosphoribosyl)-imidazole-4-carboxamide <=> N-(5'-Phospho-D-1'-ribulosylformimino)-5-amino-1-(5''-phospho-D-ribosyl)-4-imidazolecarboxamide (R04640, EC 5.3.1.16). Catalysed by phosphoribosylformimino-5-aminoimidazole carboxamide ribotide isomerase: hisA (BCE_1529).
5. N-(5'-Phospho-D-1'-ribulosylformimino)-5-amino-1-(5''-phospho-D-ribosyl)-4-imidazolecarboxamide <=> D-erythro-1-(Imidazol-4-yl)glycerol 3-phosphate. N-(5'-Phospho-D-1'-ribulosylformimino)-5-amino-1-(5''-phospho-D-ribosyl)-4-imidazolecarboxamide + L-Glutamine <=> D-erythro-1-(Imidazol-4-yl)glycerol 3-phosphate + 1-(5'-Phosphoribosyl)-5-amino-4-imidazolecarboxamide + L-Glutamate (R04558, EC 4.3.2.10). Catalysed by imidazole glycerol-phosphate synthase subunit HisF: hisF (BCE_1530); imidazole glycerol-phosphate synthase subunit HisH: hisH (BCE_1528).
6. D-erythro-1-(Imidazol-4-yl)glycerol 3-phosphate <=> 3-(Imidazol-4-yl)-2-oxopropyl phosphate. D-erythro-1-(Imidazol-4-yl)glycerol 3-phosphate <=> 3-(Imidazol-4-yl)-2-oxopropyl phosphate + H2O (R03457, EC 4.2.1.19). Catalysed by imidazoleglycerol-phosphate dehydratase: hisB (BCE_1527).
7. 3-(Imidazol-4-yl)-2-oxopropyl phosphate <=> L-Histidinol phosphate. L-Histidinol phosphate + 2-Oxoglutarate <=> 3-(Imidazol-4-yl)-2-oxopropyl phosphate + L-Glutamate (R03243, EC 2.6.1.9). Catalysed by histidinol-phosphate aminotransferase: hisC (BCE_1645), hisC (BCE_2996).
8. L-Histidinol phosphate <=> L-Histidinol. L-Histidinol phosphate + H2O <=> L-Histidinol + Orthophosphate (R03013, EC 3.1.3.15). Catalysed by histidinol-phosphatase (PHP family): BCE_1533.
9. L-Histidinol <=> L-Histidinal. L-Histidinol + NAD+ <=> L-Histidinal + NADH + H+ (R03012, EC 1.1.1.23). Catalysed by histidinol dehydrogenase: hisD (BCE_1526).
10. L-Histidinal <=> L-Histidine. L-Histidinal + H2O + NAD+ <=> L-Histidine + NADH + H+ (R01163, EC 1.1.1.23). Catalysed by histidinol dehydrogenase: hisD.

[Riboflavin biosynthesis, plants and bacteria, GTP => riboflavin/FMN/FAD (module M00125, complete in this genome)]
1. GTP <=> 2,5-Diamino-6-(5-phospho-D-ribosylamino)pyrimidin-4(3H)-one. GTP + 4 H2O <=> Formate + 2,5-Diamino-6-(5-phospho-D-ribosylamino)pyrimidin-4(3H)-one + 2 Orthophosphate (R00425, EC 3.5.4.25). Catalysed by 3,4-dihydroxy 2-butanone 4-phosphate synthase / GTP cyclohydrolase II: ribBA (BCE_4181).
2. 2,5-Diamino-6-(5-phospho-D-ribosylamino)pyrimidin-4(3H)-one <=> 5-Amino-6-(5'-phosphoribosylamino)uracil. 2,5-Diamino-6-(5-phospho-D-ribosylamino)pyrimidin-4(3H)-one + H2O <=> 5-Amino-6-(5'-phosphoribosylamino)uracil + Ammonia (R03459, EC 3.5.4.26). Catalysed by diaminohydroxyphosphoribosylaminopyrimidine deaminase / 5-amino-6-(5-phosphoribosylamino)uracil reductase: ribD (BCE_4179).
3. 5-Amino-6-(5'-phosphoribosylamino)uracil <=> 5-Amino-6-(5'-phospho-D-ribitylamino)uracil. 5-Amino-6-(5'-phospho-D-ribitylamino)uracil + NADP+ <=> 5-Amino-6-(5'-phosphoribosylamino)uracil + NADPH + H+ (R03458, EC 1.1.1.193). Catalysed by diaminohydroxyphosphoribosylaminopyrimidine deaminase / 5-amino-6-(5-phosphoribosylamino)uracil reductase: ribD.
4. 5-Amino-6-(5'-phospho-D-ribitylamino)uracil <=> 5-Amino-6-(1-D-ribitylamino)uracil. 5-Amino-6-(5'-phospho-D-ribitylamino)uracil + H2O <=> 5-Amino-6-(1-D-ribitylamino)uracil + Orthophosphate (R07280, EC 3.1.3.104). Catalysed by 5-amino-6-(5-phospho-D-ribitylamino)uracil phosphatase: BCE_1285.
5. New starting compound: D-Ribulose 5-phosphate <=> L-3,4-Dihydroxybutan-2-one 4-phosphate. D-Ribulose 5-phosphate <=> L-3,4-Dihydroxybutan-2-one 4-phosphate + Formate (R07281, EC 4.1.99.12). Catalysed by 3,4-dihydroxy 2-butanone 4-phosphate synthase / GTP cyclohydrolase II: ribBA.
6. 5-Amino-6-(1-D-ribitylamino)uracil + L-3,4-Dihydroxybutan-2-one 4-phosphate <=> 6,7-Dimethyl-8-(D-ribityl)lumazine. 5-Amino-6-(1-D-ribitylamino)uracil + L-3,4-Dihydroxybutan-2-one 4-phosphate <=> 6,7-Dimethyl-8-(D-ribityl)lumazine + 2 H2O + Orthophosphate (R04457, EC 2.5.1.78). Catalysed by 6,7-dimethyl-8-ribityllumazine synthase: ribH (BCE_4182).
7. 6,7-Dimethyl-8-(D-ribityl)lumazine <=> Riboflavin. 2 6,7-Dimethyl-8-(D-ribityl)lumazine <=> Riboflavin + 5-Amino-6-(1-D-ribitylamino)uracil (R00066, EC 2.5.1.9). Catalysed by riboflavin synthase: ribE (BCE_4180).
8. Riboflavin <=> FMN. ATP + Riboflavin <=> ADP + FMN (R00549, EC 2.7.1.26). Catalysed by riboflavin kinase / FMN adenylyltransferase: BCE_2150, ribC (BCE_3847).
9. FMN <=> FAD. ATP + FMN <=> Diphosphate + FAD (R00161, EC 2.7.7.2). Catalysed by riboflavin kinase / FMN adenylyltransferase: BCE_2150, ribC.

[Menaquinone biosynthesis, chorismate (+ polyprenyl-PP) => menaquinol (module M00116, complete in this genome)]
1. Chorismate <=> Isochorismate (R01717, EC 5.4.4.2). Catalysed by isochorismate synthase: dhbC (BCE_2399); menaquinone-specific isochorismate synthase: menF (BCE_5016).
2. Isochorismate <=> 2-Succinyl-5-enolpyruvyl-6-hydroxy-3-cyclohexene-1-carboxylate. Isochorismate + 2-Oxoglutarate <=> 2-Succinyl-5-enolpyruvyl-6-hydroxy-3-cyclohexene-1-carboxylate + CO2 (R08165, EC 2.2.1.9). Catalysed by 2-succinyl-5-enolpyruvyl-6-hydroxy-3-cyclohexene-1-carboxylate synthase: menD (BCE_5015).
3. 2-Succinyl-5-enolpyruvyl-6-hydroxy-3-cyclohexene-1-carboxylate <=> (1R,6R)-6-Hydroxy-2-succinylcyclohexa-2,4-diene-1-carboxylate. 2-Succinyl-5-enolpyruvyl-6-hydroxy-3-cyclohexene-1-carboxylate <=> (1R,6R)-6-Hydroxy-2-succinylcyclohexa-2,4-diene-1-carboxylate + Pyruvate (R08166, EC 4.2.99.20). Catalysed by 2-succinyl-6-hydroxy-2,4-cyclohexadiene-1-carboxylate synthase: BCE_5014.
4. (1R,6R)-6-Hydroxy-2-succinylcyclohexa-2,4-diene-1-carboxylate <=> 2-Succinylbenzoate. 2-Succinylbenzoate + H2O <=> (1R,6R)-6-Hydroxy-2-succinylcyclohexa-2,4-diene-1-carboxylate (R04031, EC 4.2.1.113). Catalysed by o-succinylbenzoate synthase: BCE_5011.
5. 2-Succinylbenzoate <=> 2-Succinylbenzoyl-CoA. ATP + 2-Succinylbenzoate + CoA <=> AMP + Diphosphate + 2-Succinylbenzoyl-CoA (R04030, EC 6.2.1.26). Catalysed by o-succinylbenzoate---CoA ligase: BCE_5012.
6. 2-Succinylbenzoyl-CoA <=> 1,4-Dihydroxy-2-naphthoyl-CoA. 2-Succinylbenzoyl-CoA <=> 1,4-Dihydroxy-2-naphthoyl-CoA + H2O (R07263, EC 4.1.3.36). Catalysed by naphthoate synthase: menB (BCE_5013).
7. 1,4-Dihydroxy-2-naphthoyl-CoA <=> 1,4-Dihydroxy-2-naphthoate. 1,4-Dihydroxy-2-naphthoyl-CoA + H2O <=> 1,4-Dihydroxy-2-naphthoate + CoA (R07262, EC 3.1.2.28). Catalysed by 1,4-dihydroxy-2-naphthoyl-CoA hydrolase: BCE_5054.
8. 1,4-Dihydroxy-2-naphthoate + all-trans-Polyprenyl diphosphate <=> Demethylmenaquinol. all-trans-Polyprenyl diphosphate + 1,4-Dihydroxy-2-naphthoate <=> Demethylmenaquinol + Diphosphate + CO2 (R10757, EC 2.5.1.74). Catalysed by 1,4-dihydroxy-2-naphthoate polyprenyltransferase: BCE_3198, BCE_5017.
9. Demethylmenaquinol <=> Menaquinol. Demethylmenaquinol + S-Adenosyl-L-methionine <=> Menaquinol + S-Adenosyl-L-homocysteine (R09736, EC 2.1.1.163). Catalysed by demethylmenaquinone methyltransferase / 2-methoxy-6-polyprenyl-1,4-benzoquinol methylase: menG (BCE_1640).

[C5 isoprenoid biosynthesis, non-mevalonate pathway (module M00096, complete in this genome)]
1. D-Glyceraldehyde 3-phosphate + Pyruvate <=> 1-Deoxy-D-xylulose 5-phosphate. Pyruvate + D-Glyceraldehyde 3-phosphate <=> 1-Deoxy-D-xylulose 5-phosphate + CO2 (R05636, EC 2.2.1.7). Catalysed by 1-deoxy-D-xylulose-5-phosphate synthase: dxs (BCE_4249).
2. 1-Deoxy-D-xylulose 5-phosphate <=> 2-C-Methyl-D-erythritol 4-phosphate. 2-C-Methyl-D-erythritol 4-phosphate + NADP+ <=> 1-Deoxy-D-xylulose 5-phosphate + NADPH + H+ (R05688, EC 1.1.1.267). Catalysed by 1-deoxy-D-xylulose-5-phosphate reductoisomerase: dxr (BCE_3862).
3. 2-C-Methyl-D-erythritol 4-phosphate <=> 4-(Cytidine 5'-diphospho)-2-C-methyl-D-erythritol. 2-C-Methyl-D-erythritol 4-phosphate + CTP <=> 4-(Cytidine 5'-diphospho)-2-C-methyl-D-erythritol + Diphosphate (R05633, EC 2.7.7.60). Catalysed by 2-C-methyl-D-erythritol 4-phosphate cytidylyltransferase: ispD (BCE_0085).
4. 4-(Cytidine 5'-diphospho)-2-C-methyl-D-erythritol <=> 2-Phospho-4-(cytidine 5'-diphospho)-2-C-methyl-D-erythritol. 4-(Cytidine 5'-diphospho)-2-C-methyl-D-erythritol + ATP <=> 2-Phospho-4-(cytidine 5'-diphospho)-2-C-methyl-D-erythritol + ADP (R05634, EC 2.7.1.148). Catalysed by 4-diphosphocytidyl-2-C-methyl-D-erythritol kinase: ispE (BCE_0043).
5. 2-Phospho-4-(cytidine 5'-diphospho)-2-C-methyl-D-erythritol <=> 2-C-Methyl-D-erythritol 2,4-cyclodiphosphate. 2-Phospho-4-(cytidine 5'-diphospho)-2-C-methyl-D-erythritol <=> 2-C-Methyl-D-erythritol 2,4-cyclodiphosphate + CMP (R05637, EC 4.6.1.12). Catalysed by 2-C-methyl-D-erythritol 2,4-cyclodiphosphate synthase: ispF (BCE_0086).
6. 2-C-Methyl-D-erythritol 2,4-cyclodiphosphate <=> 1-Hydroxy-2-methyl-2-butenyl 4-diphosphate. 2-C-Methyl-D-erythritol 2,4-cyclodiphosphate + 2 Reduced ferredoxin <=> 1-Hydroxy-2-methyl-2-butenyl 4-diphosphate + H2O + 2 Oxidized ferredoxin (R08689, EC 1.17.7.1). Catalysed by (E)-4-hydroxy-3-methylbut-2-enyl-diphosphate synthase: gcpE (BCE_4358). Alternatively: 1-Hydroxy-2-methyl-2-butenyl 4-diphosphate + H2O + Oxidized flavodoxin <=> 2-C-Methyl-D-erythritol 2,4-cyclodiphosphate + Reduced flavodoxin (R10859, EC 1.17.7.3). Catalysed by (E)-4-hydroxy-3-methylbut-2-enyl-diphosphate synthase: gcpE.
7. 1-Hydroxy-2-methyl-2-butenyl 4-diphosphate <=> Isopentenyl diphosphate. 1-Hydroxy-2-methyl-2-butenyl 4-diphosphate + 2 Reduced ferredoxin + 2 H+ <=> Isopentenyl diphosphate + 2 Oxidized ferredoxin + H2O (R05884, EC 1.17.7.4). Catalysed by 4-hydroxy-3-methylbut-2-en-1-yl diphosphate reductase: lytB (BCE_4368).
8. Isopentenyl diphosphate <=> Dimethylallyl diphosphate (R01123, EC 5.3.3.2). Catalysed by isopentenyl-diphosphate Delta-isomerase: BCE_1626.

[Lysine biosynthesis, DAP aminotransferase pathway, aspartate => lysine (module M00527, complete in this genome)]
1. L-Aspartate <=> 4-Phospho-L-aspartate. ATP + L-Aspartate <=> ADP + 4-Phospho-L-aspartate (R00480, EC 2.7.2.4). Catalysed by aspartate kinase: dapG (BCE_1883), dapG (BCE_3837).
2. 4-Phospho-L-aspartate <=> L-Aspartate 4-semialdehyde. L-Aspartate 4-semialdehyde + Orthophosphate + NADP+ <=> 4-Phospho-L-aspartate + NADPH + H+ (R02291, EC 1.2.1.11). Catalysed by aspartate-semialdehyde dehydrogenase: asd (BCE_2465), asd (BCE_3838).
3. L-Aspartate 4-semialdehyde <=> (2S,4S)-4-Hydroxy-2,3,4,5-tetrahydrodipicolinate. L-Aspartate 4-semialdehyde + Pyruvate <=> (2S,4S)-4-Hydroxy-2,3,4,5-tetrahydrodipicolinate + H2O (R10147, EC 4.3.3.7). Catalysed by 4-hydroxy-tetrahydrodipicolinate synthase: dapA (BCE_2861), BCE_3836.
4. (2S,4S)-4-Hydroxy-2,3,4,5-tetrahydrodipicolinate <=> 2,3,4,5-Tetrahydrodipicolinate. 2,3,4,5-Tetrahydrodipicolinate + NAD+ + H2O <=> (2S,4S)-4-Hydroxy-2,3,4,5-tetrahydrodipicolinate + NADH + H+ (R04198, EC 1.17.1.8). Catalysed by 4-hydroxy-tetrahydrodipicolinate reductase: dapB (BCE_1661). Alternatively: 2,3,4,5-Tetrahydrodipicolinate + NADP+ + H2O <=> (2S,4S)-4-Hydroxy-2,3,4,5-tetrahydrodipicolinate + NADPH + H+ (R04199, EC 1.17.1.8). Catalysed by 4-hydroxy-tetrahydrodipicolinate reductase: dapB.
5. 2,3,4,5-Tetrahydrodipicolinate <=> LL-2,6-Diaminoheptanedioate. LL-2,6-Diaminoheptanedioate + 2-Oxoglutarate <=> 2,3,4,5-Tetrahydrodipicolinate + L-Glutamate + H2O (R07613, EC 2.6.1.83). Catalysed by LL-diaminopimelate aminotransferase: BCE_2938.
6. LL-2,6-Diaminoheptanedioate <=> meso-2,6-Diaminoheptanedioate (R02735, EC 5.1.1.7). Catalysed by diaminopimelate epimerase: dapF (BCE_5074).
7. meso-2,6-Diaminoheptanedioate <=> L-Lysine. meso-2,6-Diaminoheptanedioate <=> L-Lysine + CO2 (R00451, EC 4.1.1.20). Catalysed by diaminopimelate decarboxylase: lysA (BCE_1542).

[Siroheme biosynthesis, glutamyl-tRNA => siroheme (module M00846, complete in this genome)]
1. L-Glutamyl-tRNA(Glu) <=> (S)-4-Amino-5-oxopentanoate. L-Glutamyl-tRNA(Glu) + NADPH + H+ <=> (S)-4-Amino-5-oxopentanoate + tRNA(Glu) + NADP+ (R04109, EC 1.2.1.70). Catalysed by glutamyl-tRNA reductase: hemA (BCE_4557).
2. (S)-4-Amino-5-oxopentanoate <=> 5-Aminolevulinate. 5-Aminolevulinate <=> (S)-4-Amino-5-oxopentanoate (R02272, EC 5.4.3.8). Catalysed by glutamate-1-semialdehyde 2,1-aminomutase: hemL (BCE_0586), hemL (BCE_4552).
3. 5-Aminolevulinate <=> Porphobilinogen. 2 5-Aminolevulinate <=> Porphobilinogen + 2 H2O (R00036, EC 4.2.1.24). Catalysed by porphobilinogen synthase: hemB (BCE_4553).
4. Porphobilinogen <=> Hydroxymethylbilane. 4 Porphobilinogen + H2O <=> Hydroxymethylbilane + 4 Ammonia (R00084, EC 2.5.1.61). Catalysed by hydroxymethylbilane synthase: hemC (BCE_4555).
5. Hydroxymethylbilane <=> Uroporphyrinogen III. Hydroxymethylbilane <=> Uroporphyrinogen III + H2O (R03165, EC 4.2.1.75). Catalysed by uroporphyrinogen-III synthase: hemD (BCE_4554).
6. Uroporphyrinogen III <=> Precorrin 2. 2 S-Adenosyl-L-methionine + Uroporphyrinogen III <=> 2 S-Adenosyl-L-homocysteine + Precorrin 2 (R03194, EC 2.1.1.107). Catalysed by uroporphyrin-III C-methyltransferase: cysG (BCE_1549).
7. Precorrin 2 <=> Sirohydrochlorin. Precorrin 2 + NAD+ <=> Sirohydrochlorin + NADH + H+ (R03947, EC 1.3.1.76). Catalysed by precorrin-2 dehydrogenase: BCE_1551.
8. Sirohydrochlorin <=> Siroheme. Siroheme + 2 H+ <=> Fe2+ + Sirohydrochlorin (R02864, EC 4.99.1.4). Catalysed by sirohydrochlorin ferrochelatase: BCE_1550.

[Shikimate pathway, phosphoenolpyruvate + erythrose-4P => chorismate (module M00022, complete in this genome)]
1. Phosphoenolpyruvate + D-Erythrose 4-phosphate <=> 2-Dehydro-3-deoxy-D-arabino-heptonate 7-phosphate. Phosphoenolpyruvate + D-Erythrose 4-phosphate + H2O <=> 2-Dehydro-3-deoxy-D-arabino-heptonate 7-phosphate + Orthophosphate (R01826, EC 2.5.1.54). Catalysed by 3-deoxy-7-phosphoheptulonate synthase / chorismate mutase: BCE_2998.
2. 2-Dehydro-3-deoxy-D-arabino-heptonate 7-phosphate <=> 3-Dehydroquinate. 2-Dehydro-3-deoxy-D-arabino-heptonate 7-phosphate <=> 3-Dehydroquinate + Orthophosphate (R03083, EC 4.2.3.4). Catalysed by 3-dehydroquinate synthase: aroB (BCE_1644).
3. 3-Dehydroquinate <=> 3-Dehydroshikimate. 3-Dehydroquinate <=> 3-Dehydroshikimate + H2O (R03084, EC 4.2.1.10). Catalysed by 3-dehydroquinate dehydratase II: aroQ (BCE_4272).
4. 3-Dehydroshikimate <=> Shikimate. Shikimate + NADP+ <=> 3-Dehydroshikimate + NADPH + H+ (R02413, EC 1.1.1.25). Catalysed by shikimate dehydrogenase: aroE (BCE_4415).
5. Shikimate <=> Shikimate 3-phosphate. ATP + Shikimate <=> ADP + Shikimate 3-phosphate (R02412, EC 2.7.1.71). Catalysed by shikimate kinase: aroK (BCE_4313).
6. Shikimate 3-phosphate <=> 5-O-(1-Carboxyvinyl)-3-phosphoshikimate. Phosphoenolpyruvate + Shikimate 3-phosphate <=> Orthophosphate + 5-O-(1-Carboxyvinyl)-3-phosphoshikimate (R03460, EC 2.5.1.19). Catalysed by 3-phosphoshikimate 1-carboxyvinyltransferase: aroA (BCE_2994).
7. 5-O-(1-Carboxyvinyl)-3-phosphoshikimate <=> Chorismate. 5-O-(1-Carboxyvinyl)-3-phosphoshikimate <=> Chorismate + Orthophosphate (R01714, EC 4.2.3.5). Catalysed by chorismate synthase: aroF (BCE_1643), aroF (BCE_2997).

[Tryptophan biosynthesis, chorismate => tryptophan (module M00023, complete in this genome)]
1. Chorismate <=> Anthranilate. Chorismate + Ammonia <=> Anthranilate + Pyruvate + H2O (R00985, EC 4.1.3.27). Catalysed by anthranilate synthase component I: trpE (BCE_1356); anthranilate synthase component II: pabA (BCE_1357). Alternatively: Chorismate + L-Glutamine <=> Anthranilate + Pyruvate + L-Glutamate (R00986, EC 4.1.3.27). Catalysed by anthranilate synthase component I: trpE; anthranilate synthase component II: pabA.
2. Anthranilate <=> N-(5-Phospho-D-ribosyl)anthranilate. N-(5-Phospho-D-ribosyl)anthranilate + Diphosphate <=> Anthranilate + 5-Phospho-alpha-D-ribose 1-diphosphate (R01073, EC 2.4.2.18). Catalysed by anthranilate phosphoribosyltransferase: trpD (BCE_1358).
3. N-(5-Phospho-D-ribosyl)anthranilate <=> 1-(2-Carboxyphenylamino)-1-deoxy-D-ribulose 5-phosphate (R03509, EC 5.3.1.24). Catalysed by phosphoribosylanthranilate isomerase: trpF (BCE_1360).
4. 1-(2-Carboxyphenylamino)-1-deoxy-D-ribulose 5-phosphate <=> Indoleglycerol phosphate. 1-(2-Carboxyphenylamino)-1-deoxy-D-ribulose 5-phosphate <=> Indoleglycerol phosphate + CO2 + H2O (R03508, EC 4.1.1.48). Catalysed by indole-3-glycerol phosphate synthase: BCE_1359.
5. Indoleglycerol phosphate <=> L-Tryptophan. L-Serine + Indoleglycerol phosphate <=> L-Tryptophan + D-Glyceraldehyde 3-phosphate + H2O (R02722, EC 4.2.1.20). Catalysed by tryptophan synthase alpha chain: trpA (BCE_1362); tryptophan synthase beta chain: trpB (BCE_1361).

[Glyoxylate cycle (module M00012, complete in this genome)]
1. Acetyl-CoA + Oxaloacetate <=> Citrate. Citrate + CoA <=> Acetyl-CoA + H2O + Oxaloacetate (R00351, EC 2.3.3.1, 2.3.3.5). Catalysed by citrate synthase: mmgD (BCE_2376); 2-methylcitrate synthase: citZ (BCE_4725).
2. Citrate <=> cis-Aconitate. Citrate <=> cis-Aconitate + H2O (R01325, EC 4.2.1.3). Catalysed by aconitate hydratase A / 2-methylisocitrate dehydratase: acnA (BCE_3635).
3. cis-Aconitate <=> Isocitrate. Isocitrate <=> cis-Aconitate + H2O (R01900, EC 4.2.1.3). Catalysed by aconitate hydratase A / 2-methylisocitrate dehydratase: acnA.
4. Isocitrate <=> Glyoxylate. Isocitrate <=> Succinate + Glyoxylate (R00479, EC 4.1.3.1). Catalysed by isocitrate/methylisocitrate lyase: aceA (BCE_1229).
5. Acetyl-CoA + Glyoxylate <=> (S)-Malate. (S)-Malate + CoA <=> Acetyl-CoA + H2O + Glyoxylate (R00472, EC 2.3.3.9). Catalysed by malate synthase: aceB (BCE_1228).
6. (S)-Malate <=> Oxaloacetate. (S)-Malate + NAD+ <=> Oxaloacetate + NADH + H+ (R00342, EC 1.1.1.37). Catalysed by malate dehydrogenase: mdh (BCE_4723).

[Threonine biosynthesis, aspartate => homoserine => threonine (module M00018, complete in this genome)]
1. L-Aspartate <=> 4-Phospho-L-aspartate. Reaction R00480 (dapG), as in step 1 of module M00527.
2. 4-Phospho-L-aspartate <=> L-Aspartate 4-semialdehyde. Reaction R02291 (asd), as in step 2 of module M00527.
3. L-Aspartate 4-semialdehyde <=> L-Homoserine. L-Homoserine + NAD+ <=> L-Aspartate 4-semialdehyde + NADH + H+ (R01773, EC 1.1.1.3). Catalysed by homoserine dehydrogenase: hom (BCE_2051), BCE_2626, hom (BCE_5533). Alternatively: L-Homoserine + NADP+ <=> L-Aspartate 4-semialdehyde + NADPH + H+ (R01775, EC 1.1.1.3). Catalysed by homoserine dehydrogenase: hom, BCE_2626.
4. L-Homoserine <=> O-Phospho-L-homoserine. ATP + L-Homoserine <=> ADP + O-Phospho-L-homoserine (R01771, EC 2.7.1.39). Catalysed by homoserine kinase: thrB (BCE_2053).
5. O-Phospho-L-homoserine <=> L-Threonine. O-Phospho-L-homoserine + H2O <=> L-Threonine + Orthophosphate (R01466, EC 4.2.3.1). Catalysed by threonine synthase: thrC (BCE_2052).

[Pantothenate biosynthesis, valine/L-aspartate => pantothenate (module M00119, complete in this genome)]
1. L-Valine <=> 3-Methyl-2-oxobutanoic acid. Reaction R01214 (ilvE), as in step 5 of module M00019.
2. 3-Methyl-2-oxobutanoic acid <=> 2-Dehydropantoate. 5,10-Methylenetetrahydrofolate + 3-Methyl-2-oxobutanoic acid + H2O <=> Tetrahydrofolate + 2-Dehydropantoate (R01226, EC 2.1.2.11). Catalysed by 3-methyl-2-oxobutanoate hydroxymethyltransferase: panB (BCE_1668).
3. 2-Dehydropantoate <=> (R)-Pantoate. (R)-Pantoate + NADP+ <=> 2-Dehydropantoate + NADPH + H+ (R02472, EC 1.1.1.169). Catalysed by 2-dehydropantoate 2-reductase: BCE_1964, BCE_3966.
4. New starting compound: L-Aspartate <=> beta-Alanine. L-Aspartate <=> beta-Alanine + CO2 (R00489, EC 4.1.1.11, 4.1.1.15). Catalysed by aspartate 1-decarboxylase: panD (BCE_1670); glutamate decarboxylase: BCE_2691.
5. (R)-Pantoate + beta-Alanine <=> Pantothenate. ATP + (R)-Pantoate + beta-Alanine <=> AMP + Diphosphate + Pantothenate (R02473, EC 6.3.2.1). Catalysed by pantoate--beta-alanine ligase: panC (BCE_1669).

[Leucine biosynthesis, 2-oxoisovalerate => 2-oxoisocaproate (module M00432, complete in this genome)]
1. 3-Methyl-2-oxobutanoic acid + Acetyl-CoA <=> alpha-Isopropylmalate. alpha-Isopropylmalate + CoA <=> Acetyl-CoA + 3-Methyl-2-oxobutanoic acid + H2O (R01213, EC 2.3.3.13). Catalysed by 2-isopropylmalate synthase: leuA (BCE_1520).
2. alpha-Isopropylmalate <=> (2R,3S)-3-Isopropylmalate. alpha-Isopropylmalate <=> 2-Isopropylmaleate + H2O (R03968, EC 4.2.1.33). Catalysed by 3-isopropylmalate/(R)-2-methylmalate dehydratase large subunit: leuC (BCE_1522); 3-isopropylmalate/(R)-2-methylmalate dehydratase small subunit: leuD (BCE_1523). Then: (2R,3S)-3-Isopropylmalate <=> 2-Isopropylmaleate + H2O (R04001, EC 4.2.1.33). Catalysed by 3-isopropylmalate/(R)-2-methylmalate dehydratase large subunit: leuC; 3-isopropylmalate/(R)-2-methylmalate dehydratase small subunit: leuD.
3. (2R,3S)-3-Isopropylmalate => 4-Methyl-2-oxopentanoate. (2R,3S)-3-Isopropylmalate + NAD+ <=> (2S)-2-Isopropyl-3-oxosuccinate + NADH + H+ (R04426, EC 1.1.1.85). Catalysed by 3-isopropylmalate dehydrogenase: leuB (BCE_1521). Then: 4-Methyl-2-oxopentanoate + CO2 <=> (2S)-2-Isopropyl-3-oxosuccinate (R01652). Non-enzymatic.

[dTDP-L-Rha biosynthesis, Glc-1P => dTDP-L-Rha (module M00793, complete in this genome)]
1. D-Glucose 1-phosphate <=> dTDP-glucose. dTTP + D-Glucose 1-phosphate <=> Diphosphate + dTDP-glucose (R02328, EC 2.7.7.24). Catalysed by glucose-1-phosphate thymidylyltransferase: BCE_1335.
2. dTDP-glucose <=> dTDP-4-oxo-6-deoxy-D-glucose. dTDP-glucose <=> dTDP-4-oxo-6-deoxy-D-glucose + H2O (R06513, EC 4.2.1.46). Catalysed by dTDP-glucose 4,6-dehydratase: rfbB (BCE_1337).
3. dTDP-4-oxo-6-deoxy-D-glucose <=> dTDP-4-dehydro-beta-L-rhamnose (R06514, EC 5.1.3.13). Catalysed by dTDP-4-dehydrorhamnose 3,5-epimerase: rfbC (BCE_1336).
4. dTDP-4-dehydro-beta-L-rhamnose <=> dTDP-L-rhamnose. dTDP-L-rhamnose + NADP+ <=> dTDP-4-dehydro-beta-L-rhamnose + NADPH + H+ (R02777, EC 1.1.1.133). Catalysed by dTDP-4-dehydrorhamnose reductase: rfbD (BCE_1338).

[C10-C20 isoprenoid biosynthesis, bacteria (module M00364, complete in this genome)]
1. Dimethylallyl diphosphate + Isopentenyl diphosphate <=> Geranyl diphosphate. Dimethylallyl diphosphate + Isopentenyl diphosphate <=> Diphosphate + Geranyl diphosphate (R01658, EC 2.5.1.1). Catalysed by geranylgeranyl diphosphate synthase, type II: ispA (BCE_4251).
2. Geranyl diphosphate + Isopentenyl diphosphate <=> trans,trans-Farnesyl diphosphate. Geranyl diphosphate + Isopentenyl diphosphate <=> Diphosphate + trans,trans-Farnesyl diphosphate (R02003, EC 2.5.1.10). Catalysed by geranylgeranyl diphosphate synthase, type II: ispA.
